One subsystem of AGORA2 Staphylococcus aureus M0844, a genome-scale metabolic model of Staphylococcus aureus M0844, version 2.01: 33 reactions and 26 genes.

- 2-methylbutanoyl-CoA(4-) + dihydrolipoamide <=> S-(2-Methylbutanoyl)-dihydrolipoamide + CoA in the cytosol. (S)-2-methylbutanoyl-CoA:enzyme N6-(dihydrolipoyl)lysine S-(2-methylbutanoyl)transferase (EC 2.3.1.168), encoded by U3M_RS14825.
- dihydrolipoamide + Isovaleryl-CoA <=> S-(2-Methylbutanoyl)-dihydrolipoamide + CoA in the cytosol. 3-methylbutanoyl-CoA:enzyme N6-(dihydrolipoyl)lysine (EC 2.3.1.168), encoded by U3M_RS14825.
- 2-Methyl-1-hydroxybutyl-TPP + lipoamide <=> S-(2-Methylbutanoyl)-dihydrolipoamide + Thiamine diphosphate in the cytosol. LPAMMBT2 (EC 1.2.4.4), encoded by U3M_RS14835 and U3M_RS14830.
- 3-methyl-2-oxobutanoate + H+ + Thiamine diphosphate => 2-Methyl-1-hydroxypropyl-TPP + CO2 in the cytosol. Branched-chain alpha-keto acid dehydrogenase, E1 component, beta subunit (EC 1.2.4.4), encoded by U3M_RS14835 and U3M_RS14830.
- 2-Methyl-1-hydroxypropyl-TPP + lipoamide <=> S-(2-Methylpropanoyl)-dihydrolipoamide + Thiamine diphosphate in the cytosol. LPAMMPT (EC 1.2.4.4), encoded by U3M_RS14830 and U3M_RS14835.
- dihydrolipoamide + isobutyryl-CoA(4-) <=> S-(2-Methylpropanoyl)-dihydrolipoamide + CoA in the cytosol. 2-methylpropanoyl-coa[c]:enzyme N6-(dihydrolipoyl)lysine (EC 2.3.1.168), encoded by U3M_RS14825.
- 3-methyl-2-oxopentanoate + H+ + Thiamine diphosphate => 2-Methyl-1-hydroxybutyl-TPP + CO2 in the cytosol. 3 methyl 2 oxopentanoate decarboxylase (EC 1.2.4.4), encoded by U3M_RS14830 and U3M_RS14835.
- 4-methyl-2-oxopentanoate + H+ + Thiamine diphosphate => 3-Methyl-1-hydroxybutyl-TPP + CO2 in the cytosol. 4-methyl-2-oxopentanoate decarboxylase (EC 1.2.4.4), encoded by U3M_RS14830 and U3M_RS14835.
- 3-Methyl-1-hydroxybutyl-TPP + lipoamide <=> S-(3-Methylbutanoyl)-dihydrolipoamide + Thiamine diphosphate in the cytosol. LPAMMBT (EC 1.2.4.4), encoded by U3M_RS14835 and U3M_RS14830.
- 2-Oxobutanoate + Hydroxy ethyl Thiamin diphosphate <=> (S)-2-Aceto-2-hydroxybutanoate + Thiamine diphosphate in the cytosol. (S)-2-Aceto-2-hydroxybutanoate pyruvate-lyase (carboxylating) (EC 2.2.1.6), encoded by 1158700.3.2675_6.peg or 1158700.3.2676_7.peg.
- (S)-2-Aceto-2-hydroxybutanoate <=> (R)-3-Hydroxy-3-methyl-2-oxopentanoate in the cytosol. (S)-2-Aceto-2-hydroxybutanoate isomerase (EC 1.1.1.86, 5.4.99.3), encoded by U3M_RS17480.
- (R)-2,3-Dihydroxy-3-methylpentanoate + NADP+ <=> (R)-3-Hydroxy-3-methyl-2-oxopentanoate + H+ + NADPH in the cytosol. (R)-2,3-Dihydroxy-3-methylpentanoate:NADP+ oxidoreductase (EC 1.1.1.86), encoded by U3M_RS17480.
- (S)-2-Aceto-2-hydroxybutanoate + H+ + NADPH <=> (R)-2,3-Dihydroxy-3-methylpentanoate + NADP+ in the cytosol. ketol-acid reductoisomerase (2-Acetolactate) (EC 1.1.1.86), encoded by 1158700.3.2677.peg.
- (R)-2,3-Dihydroxy-3-methylpentanoate => 3-methyl-2-oxopentanoate + H2O in the cytosol. Dihydroxy-acid dehydratase (2,3-dihydroxy-3-methylpentanoate) (EC 4.2.1.9), encoded by 1158700.3.2674.peg.
- 2-Oxoglutarate + L-isoleucine <=> 3-methyl-2-oxopentanoate + L-glutamate in the cytosol. Isoleucine Transaminase (EC 2.6.1.42), encoded by 1158700.3.1168_18.peg.
- 2-Oxoglutarate + L-leucine <=> 4-methyl-2-oxopentanoate + L-glutamate in the cytosol. Leucine Transaminase (EC 2.6.1.42, 2.6.1.6, 2.6.1.67), encoded by 1158700.3.1168_18.peg.
- 2-Oxoglutarate + L-valine <=> 3-methyl-2-oxobutanoate + L-glutamate in the cytosol. Valine Transaminase (EC 2.6.1.42, 2.6.1.6), encoded by 1158700.3.1168_18.peg.
- 3-Carboxy-3-hydroxy-4-methylpentanoate + CoA + H+ <=> 3-methyl-2-oxobutanoate + Acetyl-CoA + H2O in the cytosol. 3-methyl-2-oxobutanoate synthase (EC 2.3.3.13, 4.1.3.12), encoded by 1158700.3.2678.peg.
- H+ + Pyruvate + Thiamine diphosphate => CO2 + Hydroxy ethyl Thiamin diphosphate in the cytosol. pyruvatethiamin diphosphate acetaldehydetransferase (EC 2.2.1.6), encoded by U3M_RS08150 or (U3M_RS17475 and U3M_RS17470) or U3M_RS04830 or (U3M_RS12445 and U3M_RS12440).
- (S)-2-Acetolactate + Thiamine diphosphate <=> Hydroxy ethyl Thiamin diphosphate + Pyruvate in the cytosol. 2-Acetolactate pyruvate-lyase (carboxylating) (EC 2.2.1.6), encoded by 1158700.3.2675_6.peg or 1158700.3.2676_7.peg.
- S-Acetyldihydrolipoamide + Thiamine diphosphate => Hydroxy ethyl Thiamin diphosphate + lipoamide in the cytosol. Lipoamide synthase (EC 1.2.4.1), encoded by U3M_RS12440 and U3M_RS12445.
- 2 2-methylbutanoyl-CoA(4-) + O2 => 2 2-methylcrotonoyl-CoA(4-) + 2 H2O in the cytosol. (S)-2-methylbutanoyl-CoA:oxygen 2,3-oxidoreductase (EC 1.3.8.1), encoded by U3M_RS08085 or U3M_RS05195.
- (R)-2,3-Dihydroxy-3-methylbutanoate => 3-methyl-2-oxobutanoate + H2O in the cytosol. dihydroxy-acid dehydratase (2,3-dihydroxy-3-methylbutanoate) (EC 4.2.1.9), encoded by 1158700.3.2674.peg.
- 3-hydroxy-2-methylpropanoate + NAD+ => 2-methyl-3-oxopropanoate + H+ + NADH in the cytosol. 3 hydroxyisobutyrate dehydrogenase (EC 1.1.1.31), encoded by U3M_RS08365 or U3M_RS05500.
- D-erythro-3-Methylmalate + NAD+ => 2-Oxobutanoate + CO2 + NADH in the cytosol. (2R,3S)-3-methylmalate:NAD+ oxidoreductase, encoded by 1158700.3.2679.peg.
- 3-Carboxy-2-hydroxy-4-methylpentanoate + NAD+ <=> 3-Carboxy-4-methyl-2-oxopentanoate + H+ + NADH in the cytosol. 3-isopropylmalate dehydrogenase (EC 1.1.1.85), encoded by 1158700.3.2679.peg.
- 3-Carboxy-4-methyl-2-oxopentanoate + H+ => 4-methyl-2-oxopentanoate + CO2 in the cytosol. 2-Oxo-4-methyl-3-carboxypentanoate decarboxylation (EC 1.1.1.85), no gene assigned.
- 3-Carboxy-2-hydroxy-4-methylpentanoate <=> 2-Isopropylmaleate + H2O in the cytosol. 3-isopropylmalate dehydratase (EC 4.2.1.33), encoded by 1158700.3.2680_15.peg or 1158700.3.2681_16.peg.
- 2-Isopropylmaleate + H2O <=> 3-Carboxy-3-hydroxy-4-methylpentanoate in the cytosol. 2-isopropylmalate hydratase (EC 4.2.1.33), encoded by 1158700.3.2680_15.peg or 1158700.3.2681_16.peg.
- (R)-2,3-Dihydroxy-3-methylbutanoate + NADP+ <=> (S)-2-Acetolactate + H+ + NADPH in the cytosol. ketol-acid reductoisomerase (2,3-dihydroxy-3-methylbutanoate) (EC 1.1.1.86), encoded by 1158700.3.2677.peg.
- (S)-2-Acetolactate <=> 2-Oxo-3-hydroxyisovalerate in the cytosol. (S)-2-Acetolactate isomerase (EC 5.4.99.3, 1.1.1.86), encoded by 1158700.3.2677.peg.
- (R)-2,3-Dihydroxy-3-methylbutanoate + NADP+ <=> 2-Oxo-3-hydroxyisovalerate + H+ + NADPH in the cytosol. ketol-acid reductoisomerase (2,3-dihydroxy-3-methylbutanoate) (EC 1.1.1.86), encoded by 1158700.3.2677.peg.
- 2-methylacetoacetyl-CoA(4-) + CoA => Acetyl-CoA + Propanoyl-CoA in the cytosol. 2-Methylacetyl-CoA thiolase (EC 2.3.1.16), encoded by U3M_RS08960 or U3M_RS08360 or U3M_RS10010.

Genes: U3M_RS17480, U3M_RS14825, U3M_RS14835, U3M_RS14830, 1158700.3.2678.peg, 1158700.3.2675_6.peg, 1158700.3.2676_7.peg, U3M_RS08150, U3M_RS17475, U3M_RS17470, U3M_RS04830, U3M_RS12445, U3M_RS12440, U3M_RS08085, U3M_RS05195, 1158700.3.2677.peg, 1158700.3.2674.peg, U3M_RS08365, U3M_RS05500, 1158700.3.1168_18.peg, 1158700.3.2679.peg, 1158700.3.2680_15.peg, 1158700.3.2681_16.peg, U3M_RS08960, U3M_RS08360, U3M_RS10010

Subsystem: Valine, leucine, and isoleucine metabolism